One subsystem of Path2Models BMID000000140825, a genome-scale metabolic model of Selenomonas sputigena (strain ATCC 35185 / DSM 20758 / VPI D19B-28): 9 reactions and 19 genes.
The model assigns no subsystems; reactions are grouped by the KEGG pathway of their KEGG reaction, so a group may be only a fragment of its pathway. Arrows are two-way because the pipeline did not curate directions.

1. 4-aminobutanoate:2-oxoglutarate aminotransferase, EC 2.6.1.19
   4-oxobutanoate + L-glutamate <-> 4-aminobutanoate + 2-oxoglutarate  (intracellular)
   Genes: Selsp_1000

2. 4-aminobutyrate transaminase (pyruvate dependent), EC 2.6.1.-, 2.6.1.96
   4-oxobutanoate + L-alanine zwitterion <-> 4-aminobutanoate + pyruvate  (intracellular)
   Genes: Selsp_1000

3. pyruvate:pyruvate acetaldehydetransferase (decarboxylating), EC 2.2.1.6, 4.1.3.18
   H(+) + 2 pyruvate <-> CO(2) + 2-acetyllactate  (intracellular)
   Genes: Selsp_0443 or Selsp_0445 or Selsp_0537 or Selsp_1227 or Selsp_1232 or MetaCyc_GCBU_454_MONOMER or MetaCyc_GCBU_1263_MONOMER or MetaCyc_GCBU_452_MONOMER or MetaCyc_GCBU_546_MONOMER or MetaCyc_GCBU_1258_MONOMER

4. pyruvate:ferredoxin 2-oxidoreductase (CoA-acetylating), EC 1.2.7.-, 1.2.7.1
   H(+) + CO(2) + reduced ferredoxin + acetyl-CoA(4-) <-> CoA + oxidized ferredoxin + pyruvate  (intracellular)
   Genes: Selsp_2237 or Selsp_1601

5. Acetyl-CoA:formate C-acetyltransferase, EC 1.97.1.4, 2.3.1.54
   CoA + pyruvate <-> acetyl-CoA(4-) + formate  (intracellular)
   Genes: Selsp_2237 or MetaCyc_GCBU_2305_MONOMER

6. Glutaconyl-1-CoA carboxy-lyase, EC 1.3.8.6, 4.1.1.70
   H(+) + trans-glutaconyl-CoA <-> CO(2) + crotonoyl-CoA(4-)  (intracellular)
   Genes: MetaCyc_GCBU_1640_MONOMER

7. R03544, EC 1.1.1.-
   H(+) + NADH(2-) + butanal <-> butan-1-ol + NAD(+)  (intracellular)
   Genes: Selsp_2259

8. R03545, EC 1.1.1.-
   H(+) + butanal + NADPH <-> butan-1-ol + NADP(+)  (intracellular)
   Genes: Selsp_2259

9. Succinate:ubiquinone oxidoreductase, EC 1.3.5.1
   succinate(2-) + Ubiquinone <-> Ubiquinol + fumarate(2-)  (intracellular)
   Genes: Selsp_1626 or Selsp_1627 or Selsp_1628

Genes: Selsp_1000, Selsp_0443, Selsp_0445, Selsp_0537, Selsp_1227, Selsp_1232, MetaCyc_GCBU_454_MONOMER, MetaCyc_GCBU_1263_MONOMER, MetaCyc_GCBU_452_MONOMER, MetaCyc_GCBU_546_MONOMER, MetaCyc_GCBU_1258_MONOMER, Selsp_2237, MetaCyc_GCBU_2305_MONOMER, Selsp_2259, Selsp_1601, Selsp_1626, Selsp_1627, Selsp_1628, MetaCyc_GCBU_1640_MONOMER

Subsystem: Butanoate metabolism